Pathway: Selenocompound metabolism - Francisella hispaniensis FSC454
KEGG pathway fhi00450
Organism: Francisella hispaniensis FSC454 (Prokaryotes > Bacteria > other Gammaproteobacteria > Francisella)
The steps and any description are KEGG's general ones. This genome's genes are matched to them by orthology.
Class: Metabolism > Metabolism of other amino acids

[Reactions]
L-Selenocysteine => L-Alanine + Hydrogen selenide. L-Selenocysteine + Reduced acceptor <=> Hydrogen selenide + L-Alanine + Acceptor (R03599, EC 4.4.1.16). Catalysed by cysteine desulfurase / selenocysteine lyase: FSC454_04695.
Selenate => Adenylyl selenate. ATP + Selenate <=> Diphosphate + Adenylyl selenate (R04929, EC 2.7.7.4). Catalysed by sulfate adenylyltransferase subunit 1: FSC454_05865; sulfate adenylyltransferase subunit 2: FSC454_05880.
L-Selenomethionine => Selenomethionyl-tRNA(Met). ATP + L-Selenomethionine + tRNA(Met) <=> AMP + Diphosphate + Selenomethionyl-tRNA(Met) (R04773, EC 6.1.1.10). Catalysed by methionyl-tRNA synthetase: metG (FSC454_02150).
Selenite => Hydrogen selenide. Hydrogen selenide + 3 NADP+ + 3 H2O <=> Selenite + 3 NADPH + 5 H+ (R03596, EC 1.8.1.9). Catalysed by thioredoxin reductase (NADPH): FSC454_02590.
Methylselenic acid => Methaneselenol. 2 NADPH + 2 H+ + Methylselenic acid <=> 2 NADP+ + 2 H2O + Methaneselenol (R09372, EC 1.8.1.9). Catalysed by thioredoxin reductase (NADPH): FSC454_02590.
